One subsystem of metaCycRxns (SysBioChalmers/RAVEN), a genome-scale metabolic model of an organism or community that the file does not name: 11 reactions.

reaction | equation | compartment | EC | gene rule | PMID
RXN-16806 | p-Coumaraldehyde + O2 + Red-NADPH-Hemoprotein-Reductases → Caffeyl aldehyde + Flavin + H2O | several | - | - | 22923580
RXN-16813 | Caffeyl aldehyde + O2 → (2E,4Z,6E)-5-formyl-2-hydroxy-8-oxoocta-2,4,6-trienoate + H+ | several | - | - | 22923580
RXN-16814 | (2E,4Z,6E)-5-formyl-2-hydroxy-8-oxoocta-2,4,6-trienoate → 2-hydroxy-3-[(1E)-3-oxoprop-1-en-1-yl]-2H-pyran-6-carboxylate | several | - | - | 22923580
RXN-16815 | 2-hydroxy-3-[(1E)-3-oxoprop-1-en-1-yl]-2H-pyran-6-carboxylate + O2 → iso-arabidopaldehyde + H2O2 | several | - | - | 22923580
RXN-16817 | iso-arabidopaldehyde + NAD(P)+ + H2O → iso-arabidopate + NADH-P-OR-NOP + 2 H+ | several | - | - | 22923580
RXN-16816 | iso-arabidopaldehyde + NADH-P-OR-NOP + H+ → iso-arabidopyl alcohol + NAD(P)+ | several | - | - | 22923580
RXN-16812 | arabidopaldehyde + NAD(P)+ + H2O → arabidopate + NADH-P-OR-NOP + 2 H+ | several | - | - | 22923580
RXN-16811 | arabidopaldehyde + NADH-P-OR-NOP + H+ → arabidopyl alcohol + NAD(P)+ | several | - | - | 22923580
RXN-16807 | Caffeyl aldehyde + O2 → (2E,4Z,5E)-2-hydroxy-7-oxo-(2-oxoethylidene)hepta-2,5-dienoate + H+ | several | - | - | 22923580
RXN-16808 | (2E,4Z,5E)-2-hydroxy-7-oxo-(2-oxoethylidene)hepta-2,5-dienoate → 2-hydroxy-4-[(1E)-3-oxoprop-1-en-1-yl]-2H-pyran-6-carboxylate | several | - | - | -
RXN-16810 | 2-hydroxy-4-[(1E)-3-oxoprop-1-en-1-yl]-2H-pyran-6-carboxylate + O2 → arabidopaldehyde + H2O2 | several | - | - | 22923580

Subsystem: arabidopyrone biosynthesis